AGORA2 Paraclostridium bifermentans WYM: Alanine and aspartate metabolism
Organism: Paraclostridium bifermentans WYM
6 reactions and 12 genes.
Reactions are grouped by the subsystem they have in other AGORA2 strains.

reaction | equation | compartment | EC | gene rule | PMID
Alanine Racemase | L-alanine <-> D-alanine | cytoplasm | 5.1.1.1 | Paraclostridium_bifermentans_WYM__.RAST.CDS.2552 or Paraclostridium_bifermentans_WYM__.RAST.CDS.282 | -
D-alanine--D-alanine ligase (EC 6.3.2.4) | 2 D-alanine + ATP -> ADP + D-Alanyl-D-alanine + H+ + phosphate | cytoplasm | 6.3.2.4 | - | -
asparagine synthetase | L-aspartate + ATP + Ammonium -> AMP + L-asparagine + H+ + Diphosphate | cytoplasm | 6.3.1.1 | Paraclostridium_bifermentans_WYM__.RAST.CDS.2711 | -
L-Asparagine Amidohydrolase / Cyanoamino Acid Metabolism / Nitrogen Metabolism Ec:3.5.1.1 Ec:3.5.1.38 | L-asparagine + H2O -> L-aspartate + Ammonium | cytoplasm | 3.5.1.38 | Paraclostridium_bifermentans_WYM__.RAST.CDS.1981 | -
L-aspartase | L-aspartate -> Fumarate + Ammonium | cytoplasm | 4.3.1.1 | - | -
Aspartate Transaminase | 2-Oxoglutarate + L-aspartate <-> L-glutamate + Oxaloacetate | cytoplasm | 2.6.1.1 | Paraclostridium_bifermentans_WYM__.RAST.CDS.1791 or Paraclostridium_bifermentans_WYM__.RAST.CDS.197 or Paraclostridium_bifermentans_WYM__.RAST.CDS.3099 or Paraclostridium_bifermentans_WYM__.RAST.CDS.2545 or Paraclostridium_bifermentans_WYM__.RAST.CDS.790 or Paraclostridium_bifermentans_WYM__.RAST.CDS.2404 or Paraclostridium_bifermentans_WYM__.RAST.CDS.1522 or Paraclostridium_bifermentans_WYM__.RAST.CDS.120 | -

Genes: Paraclostridium_bifermentans_WYM__.RAST.CDS.2552, Paraclostridium_bifermentans_WYM__.RAST.CDS.282, Paraclostridium_bifermentans_WYM__.RAST.CDS.2711, Paraclostridium_bifermentans_WYM__.RAST.CDS.1791, Paraclostridium_bifermentans_WYM__.RAST.CDS.197, Paraclostridium_bifermentans_WYM__.RAST.CDS.3099, Paraclostridium_bifermentans_WYM__.RAST.CDS.2545, Paraclostridium_bifermentans_WYM__.RAST.CDS.790, Paraclostridium_bifermentans_WYM__.RAST.CDS.2404, Paraclostridium_bifermentans_WYM__.RAST.CDS.1522, Paraclostridium_bifermentans_WYM__.RAST.CDS.120, Paraclostridium_bifermentans_WYM__.RAST.CDS.1981